beta-Alanine metabolism in Deinococcus radiodurans R1 = ATCC 13939 = DSM 20539
Subsystem of KBase model GCF_000008565.1, a genome-scale metabolic model of Deinococcus radiodurans R1 = ATCC 13939 = DSM 20539. It holds 4 reactions and 8 genes.
The model file names no subsystems; reactions are grouped by the subsystem or pathway that their identifiers have in BiGG, VMH, KEGG or MetaCyc, so a group may be only a fragment of its pathway.

1. 3-Hydroxypropionyl-CoA hydro-lyase, EC 4.2.1.116, 4.2.1.17
   3-Hydroxypropanoyl-CoA ⇌ H2O + Acrylyl-CoA  (cytosol)
   Genes: DR_0114 and DR_1487 and DR_0184 and DR_2510

2. L-aspartate 1-carboxy-lyase (beta-alanine-forming), EC 4.1.1.11, 4.1.1.15
   L-Aspartate + H+ → CO2 + beta-Alanine  (cytosol)
   Genes: DR_0718

3. 3-aminopropanal:NAD+ oxidoreductase, EC 1.2.1.-, 1.2.1.19, 1.2.1.3
   NADH + 2 H+ + beta-Alanine ⇌ H2O + NAD + 3-Aminopropanal  (cytosol)
   Genes: DR_A0348 and DR_A0126

4. (R)-Pantoate:beta-alanine ligase (AMP-forming), EC 6.3.2.1
   ATP + beta-Alanine + Pantoate → PPi + AMP + 2 H+ + PAN  (cytosol)
   Genes: DR_1164